# Efferocytosis - Aeromonas hydrophila ML09-119
KEGG pathway ahy04148
Organism: Aeromonas hydrophila ML09-119 (Prokaryotes > Bacteria > other Gammaproteobacteria > Aeromonas)
Derived from the reference map by orthology, which does not show that the pathway is active here.
Class: Cellular Processes > Transport and catabolism

## Genes
  AHML_06700: ornithine decarboxylase [K01581; EC 4.1.1.17]
  AHML_20675: ubiquinol-cytochrome c reductase, iron-sulfur subunit [K00411; EC 7.1.1.8]
